SRR9220731.asm1 (Gibbons-Lab/2021_microbiome_course_data): Glutamate metabolism
Organism: an organism or community that the file does not name
7 reactions and 13 genes.
The model file names no subsystems; reactions are grouped by the subsystem or pathway that their identifiers have in BiGG, VMH, KEGG or MetaCyc, so a group may be only a fragment of its pathway.

1. UDP N acetylglucosamine diphosphorylase, EC 2.7.7.23
   N-Acetyl-D-glucosamine 1-phosphate + H+ + UTP <=> Diphosphate + UDP-N-acetyl-D-galactosamine  (cytosol)
   Genes: k141_31_29
   MetaNetX MNXR105047

2. Glutamine synthetase, EC 6.3.1.2
   ATP + L-Glutamate + Ammonium => ADP + L-Glutamine + H+ + Phosphate  (cytosol)
   Genes: k141_58_45 or k141_64_83
   Rhea 16169, 16170; KEGG R00253; MetaNetX MNXR100024

3. Glutaminase, EC 1.4.1.13, 1.4.7.1, 3.5.1.2, 3.5.1.38, 4.3.3.6, 6.3.4.2, 6.3.5.2, 6.3.5.4, 6.3.5.5
   L-Glutamine + H2O => L-Glutamate + Ammonium  (cytosol)
   Genes: k141_36_4 or k141_43_21 or k141_44_60 or k141_44_61 or (k141_64_151 and k141_64_152)
   Rhea 15889, 15890; KEGG R00256; MetaNetX MNXR100030

4. Glutamate dehydrogenase  NAD, EC 1.4.1.2, 1.4.1.3, 1.4.1.4
   L-Glutamate + H2O + Nicotinamide adenine dinucleotide <=> 2-Oxoglutarate + H+ + Nicotinamide adenine dinucleotide - reduced + Ammonium  (cytosol)
   Genes: k141_49_19
   Rhea 15133, 15134; KEGG R00243; MetaNetX MNXR100085

5. Glutamate dehydrogenase (NADP), EC 1.4.1.13, 1.4.1.3, 1.4.1.4
   L-Glutamate + H2O + Nicotinamide adenine dinucleotide phosphate <=> 2-Oxoglutarate + H+ + Nicotinamide adenine dinucleotide phosphate - reduced + Ammonium  (cytosol)
   Genes: k141_49_19 or (k141_43_22 and k141_56_14)
   Rhea 11612, 11613; KEGG R00248; MetaNetX MNXR100086

6. Glutamate synthase  NADH2, EC 1.4.1.14
   2-Oxoglutarate + L-Glutamine + H+ + Nicotinamide adenine dinucleotide - reduced => 2 L-Glutamate + Nicotinamide adenine dinucleotide  (cytosol)
   Genes: k141_35_48 or k141_43_21 or k141_43_22 or (k141_43_21 and k141_43_22)
   Rhea 13753, 13754; KEGG R00093; MetaNetX MNXR100289

7. Glutamate synthase (NADPH), EC 1.4.1.13
   2-Oxoglutarate + L-Glutamine + H+ + Nicotinamide adenine dinucleotide phosphate - reduced => 2 L-Glutamate + Nicotinamide adenine dinucleotide phosphate  (cytosol)
   Genes: k141_35_48 or k141_43_21 or k141_43_22 or (k141_43_21 and k141_43_22) or (k141_43_22 and k141_56_14)
   Rhea 15501, 15502; KEGG R00114; MetaNetX MNXR100291

Genes: k141_58_45, k141_64_83, k141_49_19, k141_43_22, k141_56_14, k141_36_4, k141_43_21, k141_44_60, k141_44_61, k141_64_151, k141_64_152, k141_35_48, k141_31_29